Hepatic triacylglycerol lipase (gene LIPC, UniProt P11150, HMDBP00226, locus 15q21-q23); also called HL, Hepatic lipase, Lipase member C (part 4 of 28)

Organism: Homo sapiens

Associated metabolites
TG(14:0/18:4(6Z,9Z,12Z,15Z)/22:5(7Z,10Z,13Z,16Z,19Z)); TG(14:0/18:4(6Z,9Z,12Z,15Z)/22:6(4Z,7Z,10Z,13Z,16Z,19Z)); TG(14:0/18:4(6Z,9Z,12Z,15Z)/O-18:0); TG(14:0/20:4(8Z,11Z,14Z,17Z)/14:0); TG(14:0/20:4(8Z,11Z,14Z,17Z)/15:0); TG(14:0/20:4(8Z,11Z,14Z,17Z)/16:0); TG(14:0/20:4(8Z,11Z,14Z,17Z)/18:0); TG(14:0/20:4(8Z,11Z,14Z,17Z)/20:0); TG(14:0/20:4(8Z,11Z,14Z,17Z)/22:0); TG(14:0/20:4(8Z,11Z,14Z,17Z)/24:0); TG(14:0/20:4(8Z,11Z,14Z,17Z)/14:1(9Z)); TG(14:0/20:4(8Z,11Z,14Z,17Z)/16:1(9Z)); TG(14:0/20:4(8Z,11Z,14Z,17Z)/18:1(11Z)); TG(14:0/20:4(8Z,11Z,14Z,17Z)/18:1(9Z)); TG(14:0/20:4(8Z,11Z,14Z,17Z)/20:1(11Z)); TG(14:0/20:4(8Z,11Z,14Z,17Z)/20:3(5Z,8Z,11Z)); TG(14:0/20:4(8Z,11Z,14Z,17Z)/22:1(13Z)); TG(14:0/20:4(8Z,11Z,14Z,17Z)/24:1(15Z)); TG(14:0/20:4(8Z,11Z,14Z,17Z)/18:2(9Z,12Z)); TG(14:0/20:4(8Z,11Z,14Z,17Z)/18:3(6Z,9Z,12Z)); TG(14:0/20:4(8Z,11Z,14Z,17Z)/20:2n6); TG(14:0/20:4(8Z,11Z,14Z,17Z)/20:3n6); TG(14:0/20:4(8Z,11Z,14Z,17Z)/20:4(5Z,8Z,11Z,14Z)); TG(14:0/20:4(8Z,11Z,14Z,17Z)/22:2(13Z,16Z)); TG(14:0/20:4(8Z,11Z,14Z,17Z)/22:4(7Z,10Z,13Z,16Z)); TG(14:0/20:4(8Z,11Z,14Z,17Z)/22:5(4Z,7Z,10Z,13Z,16Z)); TG(14:0/20:4(8Z,11Z,14Z,17Z)/18:3(9Z,12Z,15Z)); TG(14:0/20:4(8Z,11Z,14Z,17Z)/18:4(6Z,9Z,12Z,15Z)); TG(14:0/20:4(8Z,11Z,14Z,17Z)/20:4(8Z,11Z,14Z,17Z)); TG(14:0/20:4(8Z,11Z,14Z,17Z)/20:5(5Z,8Z,11Z,14Z,17Z)); TG(14:0/20:4(8Z,11Z,14Z,17Z)/22:5(7Z,10Z,13Z,16Z,19Z)); TG(14:0/20:4(8Z,11Z,14Z,17Z)/22:6(4Z,7Z,10Z,13Z,16Z,19Z)); TG(14:0/20:4(8Z,11Z,14Z,17Z)/O-18:0); TG(14:0/20:5(5Z,8Z,11Z,14Z,17Z)/14:0); TG(14:0/20:5(5Z,8Z,11Z,14Z,17Z)/15:0); TG(14:0/20:5(5Z,8Z,11Z,14Z,17Z)/16:0); TG(14:0/20:5(5Z,8Z,11Z,14Z,17Z)/18:0); TG(14:0/20:5(5Z,8Z,11Z,14Z,17Z)/20:0); TG(14:0/20:5(5Z,8Z,11Z,14Z,17Z)/22:0); TG(14:0/20:5(5Z,8Z,11Z,14Z,17Z)/24:0); TG(14:0/20:5(5Z,8Z,11Z,14Z,17Z)/14:1(9Z)); TG(14:0/20:5(5Z,8Z,11Z,14Z,17Z)/16:1(9Z)); TG(14:0/20:5(5Z,8Z,11Z,14Z,17Z)/18:1(11Z)); TG(14:0/20:5(5Z,8Z,11Z,14Z,17Z)/18:1(9Z)); TG(14:0/20:5(5Z,8Z,11Z,14Z,17Z)/20:1(11Z)); TG(14:0/20:5(5Z,8Z,11Z,14Z,17Z)/20:3(5Z,8Z,11Z)); TG(14:0/20:5(5Z,8Z,11Z,14Z,17Z)/22:1(13Z)); TG(14:0/20:5(5Z,8Z,11Z,14Z,17Z)/24:1(15Z)); TG(14:0/20:5(5Z,8Z,11Z,14Z,17Z)/18:2(9Z,12Z)); TG(14:0/20:5(5Z,8Z,11Z,14Z,17Z)/18:3(6Z,9Z,12Z)); TG(14:0/20:5(5Z,8Z,11Z,14Z,17Z)/20:2n6); TG(14:0/20:5(5Z,8Z,11Z,14Z,17Z)/20:3n6); TG(14:0/20:5(5Z,8Z,11Z,14Z,17Z)/20:4(5Z,8Z,11Z,14Z)); TG(14:0/20:5(5Z,8Z,11Z,14Z,17Z)/22:2(13Z,16Z)); TG(14:0/20:5(5Z,8Z,11Z,14Z,17Z)/22:4(7Z,10Z,13Z,16Z)); TG(14:0/20:5(5Z,8Z,11Z,14Z,17Z)/22:5(4Z,7Z,10Z,13Z,16Z)); TG(14:0/20:5(5Z,8Z,11Z,14Z,17Z)/18:3(9Z,12Z,15Z)); TG(14:0/20:5(5Z,8Z,11Z,14Z,17Z)/18:4(6Z,9Z,12Z,15Z)); TG(14:0/20:5(5Z,8Z,11Z,14Z,17Z)/20:4(8Z,11Z,14Z,17Z)); TG(14:0/20:5(5Z,8Z,11Z,14Z,17Z)/20:5(5Z,8Z,11Z,14Z,17Z)); TG(14:0/20:5(5Z,8Z,11Z,14Z,17Z)/22:5(7Z,10Z,13Z,16Z,19Z)); TG(14:0/20:5(5Z,8Z,11Z,14Z,17Z)/22:6(4Z,7Z,10Z,13Z,16Z,19Z)); TG(14:0/20:5(5Z,8Z,11Z,14Z,17Z)/O-18:0); TG(14:0/22:5(7Z,10Z,13Z,16Z,19Z)/14:0); TG(14:0/22:5(7Z,10Z,13Z,16Z,19Z)/15:0); TG(14:0/22:5(7Z,10Z,13Z,16Z,19Z)/16:0); TG(14:0/22:5(7Z,10Z,13Z,16Z,19Z)/18:0); TG(14:0/22:5(7Z,10Z,13Z,16Z,19Z)/20:0); TG(14:0/22:5(7Z,10Z,13Z,16Z,19Z)/22:0); TG(14:0/22:5(7Z,10Z,13Z,16Z,19Z)/24:0); TG(14:0/22:5(7Z,10Z,13Z,16Z,19Z)/14:1(9Z)); TG(14:0/22:5(7Z,10Z,13Z,16Z,19Z)/16:1(9Z)); TG(14:0/22:5(7Z,10Z,13Z,16Z,19Z)/18:1(11Z)); TG(14:0/22:5(7Z,10Z,13Z,16Z,19Z)/18:1(9Z)); TG(14:0/22:5(7Z,10Z,13Z,16Z,19Z)/20:1(11Z)); TG(14:0/22:5(7Z,10Z,13Z,16Z,19Z)/20:3(5Z,8Z,11Z)); TG(14:0/22:5(7Z,10Z,13Z,16Z,19Z)/22:1(13Z)); TG(14:0/22:5(7Z,10Z,13Z,16Z,19Z)/24:1(15Z)); TG(14:0/22:5(7Z,10Z,13Z,16Z,19Z)/18:2(9Z,12Z)); TG(14:0/22:5(7Z,10Z,13Z,16Z,19Z)/18:3(6Z,9Z,12Z)); TG(14:0/22:5(7Z,10Z,13Z,16Z,19Z)/20:2n6); TG(14:0/22:5(7Z,10Z,13Z,16Z,19Z)/20:3n6); TG(14:0/22:5(7Z,10Z,13Z,16Z,19Z)/20:4(5Z,8Z,11Z,14Z)); TG(14:0/22:5(7Z,10Z,13Z,16Z,19Z)/22:2(13Z,16Z)); TG(14:0/22:5(7Z,10Z,13Z,16Z,19Z)/22:4(7Z,10Z,13Z,16Z)); TG(14:0/22:5(7Z,10Z,13Z,16Z,19Z)/22:5(4Z,7Z,10Z,13Z,16Z)); TG(14:0/22:5(7Z,10Z,13Z,16Z,19Z)/18:3(9Z,12Z,15Z)); TG(14:0/22:5(7Z,10Z,13Z,16Z,19Z)/18:4(6Z,9Z,12Z,15Z)); TG(14:0/22:5(7Z,10Z,13Z,16Z,19Z)/20:4(8Z,11Z,14Z,17Z)); TG(14:0/22:5(7Z,10Z,13Z,16Z,19Z)/20:5(5Z,8Z,11Z,14Z,17Z)); TG(14:0/22:5(7Z,10Z,13Z,16Z,19Z)/22:5(7Z,10Z,13Z,16Z,19Z)); TG(14:0/22:5(7Z,10Z,13Z,16Z,19Z)/22:6(4Z,7Z,10Z,13Z,16Z,19Z)); TG(14:0/22:5(7Z,10Z,13Z,16Z,19Z)/O-18:0); TG(14:0/22:6(4Z,7Z,10Z,13Z,16Z,19Z)/14:0); TG(14:0/22:6(4Z,7Z,10Z,13Z,16Z,19Z)/15:0); TG(14:0/22:6(4Z,7Z,10Z,13Z,16Z,19Z)/16:0); TG(14:0/22:6(4Z,7Z,10Z,13Z,16Z,19Z)/18:0); TG(14:0/22:6(4Z,7Z,10Z,13Z,16Z,19Z)/20:0); TG(14:0/22:6(4Z,7Z,10Z,13Z,16Z,19Z)/22:0); TG(14:0/22:6(4Z,7Z,10Z,13Z,16Z,19Z)/24:0); TG(14:0/22:6(4Z,7Z,10Z,13Z,16Z,19Z)/14:1(9Z)); TG(14:0/22:6(4Z,7Z,10Z,13Z,16Z,19Z)/16:1(9Z)); TG(14:0/22:6(4Z,7Z,10Z,13Z,16Z,19Z)/18:1(11Z)); TG(14:0/22:6(4Z,7Z,10Z,13Z,16Z,19Z)/18:1(9Z)); TG(14:0/22:6(4Z,7Z,10Z,13Z,16Z,19Z)/20:1(11Z)); TG(14:0/22:6(4Z,7Z,10Z,13Z,16Z,19Z)/20:3(5Z,8Z,11Z)); TG(14:0/22:6(4Z,7Z,10Z,13Z,16Z,19Z)/22:1(13Z)); TG(14:0/22:6(4Z,7Z,10Z,13Z,16Z,19Z)/24:1(15Z)); TG(14:0/22:6(4Z,7Z,10Z,13Z,16Z,19Z)/18:2(9Z,12Z)); TG(14:0/22:6(4Z,7Z,10Z,13Z,16Z,19Z)/18:3(6Z,9Z,12Z)); TG(14:0/22:6(4Z,7Z,10Z,13Z,16Z,19Z)/20:2n6); TG(14:0/22:6(4Z,7Z,10Z,13Z,16Z,19Z)/20:3n6); TG(14:0/22:6(4Z,7Z,10Z,13Z,16Z,19Z)/20:4(5Z,8Z,11Z,14Z)); TG(14:0/22:6(4Z,7Z,10Z,13Z,16Z,19Z)/22:2(13Z,16Z)); TG(14:0/22:6(4Z,7Z,10Z,13Z,16Z,19Z)/22:4(7Z,10Z,13Z,16Z)); TG(14:0/22:6(4Z,7Z,10Z,13Z,16Z,19Z)/22:5(4Z,7Z,10Z,13Z,16Z)); TG(14:0/22:6(4Z,7Z,10Z,13Z,16Z,19Z)/18:3(9Z,12Z,15Z)); TG(14:0/22:6(4Z,7Z,10Z,13Z,16Z,19Z)/18:4(6Z,9Z,12Z,15Z)); TG(14:0/22:6(4Z,7Z,10Z,13Z,16Z,19Z)/20:4(8Z,11Z,14Z,17Z)); TG(14:0/22:6(4Z,7Z,10Z,13Z,16Z,19Z)/20:5(5Z,8Z,11Z,14Z,17Z)); TG(14:0/22:6(4Z,7Z,10Z,13Z,16Z,19Z)/22:5(7Z,10Z,13Z,16Z,19Z)); TG(14:0/22:6(4Z,7Z,10Z,13Z,16Z,19Z)/22:6(4Z,7Z,10Z,13Z,16Z,19Z)); TG(14:0/22:6(4Z,7Z,10Z,13Z,16Z,19Z)/O-18:0); TG(14:0/O-18:0/14:0); TG(14:0/O-18:0/15:0); TG(14:0/O-18:0/16:0); TG(14:0/O-18:0/18:0); TG(14:0/O-18:0/20:0); TG(14:0/O-18:0/22:0); TG(14:0/O-18:0/24:0); TG(14:0/O-18:0/14:1(9Z)); TG(14:0/O-18:0/16:1(9Z)); TG(14:0/O-18:0/18:1(11Z)); TG(14:0/O-18:0/18:1(9Z)); TG(14:0/O-18:0/20:1(11Z)); TG(14:0/O-18:0/20:3(5Z,8Z,11Z)); TG(14:0/O-18:0/22:1(13Z)); TG(14:0/O-18:0/24:1(15Z)); TG(14:0/O-18:0/18:2(9Z,12Z)); TG(14:0/O-18:0/18:3(6Z,9Z,12Z)); TG(14:0/O-18:0/20:2n6); TG(14:0/O-18:0/20:3n6); TG(14:0/O-18:0/20:4(5Z,8Z,11Z,14Z)); TG(14:0/O-18:0/22:2(13Z,16Z)); TG(14:0/O-18:0/22:4(7Z,10Z,13Z,16Z)); TG(14:0/O-18:0/22:5(4Z,7Z,10Z,13Z,16Z)); TG(14:0/O-18:0/18:3(9Z,12Z,15Z)); TG(14:0/O-18:0/18:4(6Z,9Z,12Z,15Z)); TG(14:0/O-18:0/20:4(8Z,11Z,14Z,17Z)); TG(14:0/O-18:0/20:5(5Z,8Z,11Z,14Z,17Z)); TG(14:0/O-18:0/22:5(7Z,10Z,13Z,16Z,19Z)); TG(14:0/O-18:0/22:6(4Z,7Z,10Z,13Z,16Z,19Z)); TG(15:0/14:0/15:0); TG(15:0/14:0/16:0); TG(15:0/14:0/18:0); TG(15:0/14:0/20:0); TG(15:0/14:0/22:0); TG(15:0/14:0/24:0); TG(15:0/14:0/14:1(9Z)); TG(15:0/14:0/16:1(9Z)); TG(15:0/14:0/18:1(11Z)); TG(15:0/14:0/18:1(9Z)); TG(15:0/14:0/20:1(11Z)); TG(15:0/14:0/20:3(5Z,8Z,11Z)); TG(15:0/14:0/22:1(13Z)); TG(15:0/14:0/24:1(15Z)); TG(15:0/14:0/18:2(9Z,12Z)); TG(15:0/14:0/18:3(6Z,9Z,12Z)); TG(15:0/14:0/20:2n6); TG(15:0/14:0/20:3n6); TG(15:0/14:0/20:4(5Z,8Z,11Z,14Z)); TG(15:0/14:0/22:2(13Z,16Z)); TG(15:0/14:0/22:4(7Z,10Z,13Z,16Z)); TG(15:0/14:0/22:5(4Z,7Z,10Z,13Z,16Z)); TG(15:0/14:0/18:3(9Z,12Z,15Z)); TG(15:0/14:0/18:4(6Z,9Z,12Z,15Z)); TG(15:0/14:0/20:4(8Z,11Z,14Z,17Z)); TG(15:0/14:0/20:5(5Z,8Z,11Z,14Z,17Z)); TG(15:0/14:0/22:5(7Z,10Z,13Z,16Z,19Z)); TG(15:0/14:0/22:6(4Z,7Z,10Z,13Z,16Z,19Z)); TG(15:0/14:0/O-18:0); TG(15:0/15:0/15:0); TG(15:0/15:0/16:0); TG(15:0/15:0/18:0); TG(15:0/15:0/20:0); TG(15:0/15:0/22:0); TG(15:0/15:0/24:0); TG(15:0/15:0/14:1(9Z)); TG(15:0/15:0/16:1(9Z)); TG(15:0/15:0/18:1(11Z)); TG(15:0/15:0/18:1(9Z)); TG(15:0/15:0/20:1(11Z)); TG(15:0/15:0/20:3(5Z,8Z,11Z)); TG(15:0/15:0/22:1(13Z)); TG(15:0/15:0/24:1(15Z)); TG(15:0/15:0/18:2(9Z,12Z)); TG(15:0/15:0/18:3(6Z,9Z,12Z)); TG(15:0/15:0/20:2n6); TG(15:0/15:0/20:3n6); TG(15:0/15:0/20:4(5Z,8Z,11Z,14Z)); TG(15:0/15:0/22:2(13Z,16Z)); TG(15:0/15:0/22:4(7Z,10Z,13Z,16Z)); TG(15:0/15:0/22:5(4Z,7Z,10Z,13Z,16Z)); TG(15:0/15:0/18:3(9Z,12Z,15Z)); TG(15:0/15:0/18:4(6Z,9Z,12Z,15Z)); TG(15:0/15:0/20:4(8Z,11Z,14Z,17Z)); TG(15:0/15:0/20:5(5Z,8Z,11Z,14Z,17Z)); TG(15:0/15:0/22:5(7Z,10Z,13Z,16Z,19Z)); TG(15:0/15:0/22:6(4Z,7Z,10Z,13Z,16Z,19Z)); TG(15:0/15:0/O-18:0); TG(15:0/16:0/15:0); TG(15:0/16:0/16:0); TG(15:0/16:0/18:0); TG(15:0/16:0/20:0); TG(15:0/16:0/22:0); TG(15:0/16:0/24:0); TG(15:0/16:0/14:1(9Z)); TG(15:0/16:0/16:1(9Z)); TG(15:0/16:0/18:1(11Z)); TG(15:0/16:0/18:1(9Z)); TG(15:0/16:0/20:1(11Z)); TG(15:0/16:0/20:3(5Z,8Z,11Z)); TG(15:0/16:0/22:1(13Z)); TG(15:0/16:0/24:1(15Z)); TG(15:0/16:0/18:2(9Z,12Z)); TG(15:0/16:0/18:3(6Z,9Z,12Z)); TG(15:0/16:0/22:2(13Z,16Z)); TG(15:0/16:0/22:4(7Z,10Z,13Z,16Z)); TG(15:0/16:0/22:5(4Z,7Z,10Z,13Z,16Z)); TG(15:0/16:0/18:3(9Z,12Z,15Z)); TG(15:0/16:0/18:4(6Z,9Z,12Z,15Z)); TG(15:0/16:0/20:4(8Z,11Z,14Z,17Z)); TG(15:0/16:0/20:5(5Z,8Z,11Z,14Z,17Z)); TG(15:0/16:0/22:5(7Z,10Z,13Z,16Z,19Z)); TG(15:0/16:0/22:6(4Z,7Z,10Z,13Z,16Z,19Z)); TG(15:0/16:0/O-18:0); TG(15:0/18:0/15:0); TG(15:0/18:0/16:0); TG(15:0/18:0/18:0); TG(15:0/18:0/20:0); TG(15:0/18:0/22:0); TG(15:0/18:0/24:0); TG(15:0/18:0/14:1(9Z)); TG(15:0/18:0/16:1(9Z)); TG(15:0/18:0/18:1(11Z)); TG(15:0/18:0/18:1(9Z)); TG(15:0/18:0/20:1(11Z)); TG(15:0/18:0/20:3(5Z,8Z,11Z)); TG(15:0/18:0/22:1(13Z)); TG(15:0/18:0/24:1(15Z)); TG(15:0/18:0/18:3(6Z,9Z,12Z)); TG(15:0/18:0/20:2n6); TG(15:0/18:0/20:3n6); TG(15:0/18:0/20:4(5Z,8Z,11Z,14Z)); TG(15:0/18:0/22:2(13Z,16Z)); TG(15:0/18:0/22:4(7Z,10Z,13Z,16Z)); TG(15:0/18:0/22:5(4Z,7Z,10Z,13Z,16Z)); TG(15:0/18:0/18:4(6Z,9Z,12Z,15Z)); TG(15:0/18:0/20:4(8Z,11Z,14Z,17Z)); TG(15:0/18:0/20:5(5Z,8Z,11Z,14Z,17Z)); TG(15:0/18:0/22:5(7Z,10Z,13Z,16Z,19Z)); TG(15:0/18:0/22:6(4Z,7Z,10Z,13Z,16Z,19Z)); TG(15:0/18:0/O-18:0); TG(15:0/20:0/15:0); TG(15:0/20:0/16:0); TG(15:0/20:0/18:0); TG(15:0/20:0/20:0); TG(15:0/20:0/22:0); TG(15:0/20:0/24:0); TG(15:0/20:0/16:1(9Z)); TG(15:0/20:0/18:1(11Z)); TG(15:0/20:0/18:1(9Z)); TG(15:0/20:0/20:1(11Z)); TG(15:0/20:0/20:3(5Z,8Z,11Z)); TG(15:0/20:0/22:1(13Z)); TG(15:0/20:0/24:1(15Z)); TG(15:0/20:0/18:2(9Z,12Z)); TG(15:0/20:0/18:3(6Z,9Z,12Z)); TG(15:0/20:0/20:2n6); TG(15:0/20:0/20:3n6); TG(15:0/20:0/20:4(5Z,8Z,11Z,14Z)); TG(15:0/20:0/22:2(13Z,16Z)); TG(15:0/20:0/22:4(7Z,10Z,13Z,16Z)); TG(15:0/20:0/22:5(4Z,7Z,10Z,13Z,16Z)); TG(15:0/20:0/18:3(9Z,12Z,15Z)); TG(15:0/20:0/18:4(6Z,9Z,12Z,15Z)); TG(15:0/20:0/20:4(8Z,11Z,14Z,17Z)); TG(15:0/20:0/20:5(5Z,8Z,11Z,14Z,17Z)); TG(15:0/20:0/22:5(7Z,10Z,13Z,16Z,19Z)); TG(15:0/20:0/22:6(4Z,7Z,10Z,13Z,16Z,19Z)); TG(15:0/20:0/O-18:0); TG(15:0/22:0/15:0); TG(15:0/22:0/16:0); TG(15:0/22:0/18:0); TG(15:0/22:0/20:0); TG(15:0/22:0/22:0); TG(15:0/22:0/24:0); TG(15:0/22:0/14:1(9Z)); TG(15:0/22:0/16:1(9Z)); TG(15:0/22:0/18:1(11Z)); TG(15:0/22:0/18:1(9Z)); TG(15:0/22:0/20:1(11Z)); TG(15:0/22:0/20:3(5Z,8Z,11Z)); TG(15:0/22:0/22:1(13Z)); TG(15:0/22:0/24:1(15Z)); TG(15:0/22:0/18:2(9Z,12Z)); TG(15:0/22:0/18:3(6Z,9Z,12Z)); TG(15:0/22:0/20:2n6); TG(15:0/22:0/20:3n6); TG(15:0/22:0/20:4(5Z,8Z,11Z,14Z)); TG(15:0/22:0/22:2(13Z,16Z)); TG(15:0/22:0/22:4(7Z,10Z,13Z,16Z)); TG(15:0/22:0/22:5(4Z,7Z,10Z,13Z,16Z)); TG(15:0/22:0/18:3(9Z,12Z,15Z)); TG(15:0/22:0/18:4(6Z,9Z,12Z,15Z)); TG(15:0/22:0/20:4(8Z,11Z,14Z,17Z)); TG(15:0/22:0/20:5(5Z,8Z,11Z,14Z,17Z)); TG(15:0/22:0/22:5(7Z,10Z,13Z,16Z,19Z)); TG(15:0/22:0/22:6(4Z,7Z,10Z,13Z,16Z,19Z)); TG(15:0/22:0/O-18:0); TG(15:0/24:0/15:0); TG(15:0/24:0/16:0); TG(15:0/24:0/18:0); TG(15:0/24:0/20:0); TG(15:0/24:0/22:0); TG(15:0/24:0/24:0); TG(15:0/24:0/14:1(9Z)); TG(15:0/24:0/16:1(9Z)); TG(15:0/24:0/18:1(11Z)); TG(15:0/24:0/18:1(9Z)); TG(15:0/24:0/20:1(11Z)); TG(15:0/24:0/20:3(5Z,8Z,11Z)); TG(15:0/24:0/22:1(13Z)); TG(15:0/24:0/24:1(15Z)); TG(15:0/24:0/18:2(9Z,12Z)); TG(15:0/24:0/18:3(6Z,9Z,12Z)); TG(15:0/24:0/20:2n6); TG(15:0/24:0/20:3n6); TG(15:0/24:0/20:4(5Z,8Z,11Z,14Z)); TG(15:0/24:0/22:2(13Z,16Z)); TG(15:0/24:0/22:4(7Z,10Z,13Z,16Z)); TG(15:0/24:0/22:5(4Z,7Z,10Z,13Z,16Z)); TG(15:0/24:0/18:3(9Z,12Z,15Z)); TG(15:0/24:0/18:4(6Z,9Z,12Z,15Z)); TG(15:0/24:0/20:4(8Z,11Z,14Z,17Z)); TG(15:0/24:0/20:5(5Z,8Z,11Z,14Z,17Z)); TG(15:0/24:0/22:5(7Z,10Z,13Z,16Z,19Z)); TG(15:0/24:0/22:6(4Z,7Z,10Z,13Z,16Z,19Z)); TG(15:0/24:0/O-18:0); TG(15:0/14:1(9Z)/15:0); TG(15:0/14:1(9Z)/16:0); TG(15:0/14:1(9Z)/18:0); TG(15:0/14:1(9Z)/20:0); TG(15:0/14:1(9Z)/22:0); TG(15:0/14:1(9Z)/24:0); TG(15:0/14:1(9Z)/14:1(9Z)); TG(15:0/14:1(9Z)/16:1(9Z)); TG(15:0/14:1(9Z)/18:1(11Z)); TG(15:0/14:1(9Z)/18:1(9Z)); TG(15:0/14:1(9Z)/20:1(11Z)); TG(15:0/14:1(9Z)/20:3(5Z,8Z,11Z)); TG(15:0/14:1(9Z)/22:1(13Z)); TG(15:0/14:1(9Z)/24:1(15Z)); TG(15:0/14:1(9Z)/18:2(9Z,12Z)); TG(15:0/14:1(9Z)/18:3(6Z,9Z,12Z)); TG(15:0/14:1(9Z)/20:2n6); TG(15:0/14:1(9Z)/20:3n6); TG(15:0/14:1(9Z)/20:4(5Z,8Z,11Z,14Z)); TG(15:0/14:1(9Z)/22:2(13Z,16Z)); TG(15:0/14:1(9Z)/22:4(7Z,10Z,13Z,16Z)); TG(15:0/14:1(9Z)/22:5(4Z,7Z,10Z,13Z,16Z)); TG(15:0/14:1(9Z)/18:3(9Z,12Z,15Z)); TG(15:0/14:1(9Z)/18:4(6Z,9Z,12Z,15Z)); TG(15:0/14:1(9Z)/20:4(8Z,11Z,14Z,17Z)); TG(15:0/14:1(9Z)/20:5(5Z,8Z,11Z,14Z,17Z)); TG(15:0/14:1(9Z)/22:5(7Z,10Z,13Z,16Z,19Z)); TG(15:0/14:1(9Z)/22:6(4Z,7Z,10Z,13Z,16Z,19Z)); TG(15:0/14:1(9Z)/O-18:0); TG(15:0/16:1(9Z)/15:0); TG(15:0/16:1(9Z)/16:0); TG(15:0/16:1(9Z)/18:0); TG(15:0/16:1(9Z)/20:0); TG(15:0/16:1(9Z)/22:0); TG(15:0/16:1(9Z)/24:0); TG(15:0/16:1(9Z)/14:1(9Z)); TG(15:0/16:1(9Z)/16:1(9Z)); TG(15:0/16:1(9Z)/18:1(11Z)); TG(15:0/16:1(9Z)/18:1(9Z)); TG(15:0/16:1(9Z)/20:1(11Z)); TG(15:0/16:1(9Z)/20:3(5Z,8Z,11Z)); TG(15:0/16:1(9Z)/22:1(13Z)); TG(15:0/16:1(9Z)/24:1(15Z)); TG(15:0/16:1(9Z)/18:2(9Z,12Z)); TG(15:0/16:1(9Z)/18:3(6Z,9Z,12Z)); TG(15:0/16:1(9Z)/20:2n6); TG(15:0/16:1(9Z)/20:3n6); TG(15:0/16:1(9Z)/20:4(5Z,8Z,11Z,14Z)); TG(15:0/16:1(9Z)/22:2(13Z,16Z)); TG(15:0/16:1(9Z)/22:4(7Z,10Z,13Z,16Z)); TG(15:0/16:1(9Z)/22:5(4Z,7Z,10Z,13Z,16Z)); TG(15:0/16:1(9Z)/18:3(9Z,12Z,15Z)); TG(15:0/16:1(9Z)/18:4(6Z,9Z,12Z,15Z)); TG(15:0/16:1(9Z)/20:4(8Z,11Z,14Z,17Z)); TG(15:0/16:1(9Z)/20:5(5Z,8Z,11Z,14Z,17Z)); TG(15:0/16:1(9Z)/22:5(7Z,10Z,13Z,16Z,19Z)); TG(15:0/16:1(9Z)/22:6(4Z,7Z,10Z,13Z,16Z,19Z)); TG(15:0/16:1(9Z)/O-18:0); TG(15:0/18:1(11Z)/15:0); TG(15:0/18:1(11Z)/16:0); TG(15:0/18:1(11Z)/18:0); TG(15:0/18:1(11Z)/20:0); TG(15:0/18:1(11Z)/22:0); TG(15:0/18:1(11Z)/24:0); TG(15:0/18:1(11Z)/14:1(9Z)); TG(15:0/18:1(11Z)/16:1(9Z)); TG(15:0/18:1(11Z)/18:1(11Z)); TG(15:0/18:1(11Z)/18:1(9Z)); TG(15:0/18:1(11Z)/20:1(11Z)); TG(15:0/18:1(11Z)/20:3(5Z,8Z,11Z)); TG(15:0/18:1(11Z)/22:1(13Z)); TG(15:0/18:1(11Z)/24:1(15Z)); TG(15:0/18:1(11Z)/18:2(9Z,12Z)); TG(15:0/18:1(11Z)/18:3(6Z,9Z,12Z)); TG(15:0/18:1(11Z)/20:2n6); TG(15:0/18:1(11Z)/20:3n6); TG(15:0/18:1(11Z)/20:4(5Z,8Z,11Z,14Z)); TG(15:0/18:1(11Z)/22:2(13Z,16Z)); TG(15:0/18:1(11Z)/22:4(7Z,10Z,13Z,16Z)); TG(15:0/18:1(11Z)/22:5(4Z,7Z,10Z,13Z,16Z)); TG(15:0/18:1(11Z)/18:3(9Z,12Z,15Z)); TG(15:0/18:1(11Z)/18:4(6Z,9Z,12Z,15Z)); TG(15:0/18:1(11Z)/20:4(8Z,11Z,14Z,17Z)); TG(15:0/18:1(11Z)/20:5(5Z,8Z,11Z,14Z,17Z)); TG(15:0/18:1(11Z)/22:5(7Z,10Z,13Z,16Z,19Z)); TG(15:0/18:1(11Z)/22:6(4Z,7Z,10Z,13Z,16Z,19Z)); TG(15:0/18:1(11Z)/O-18:0); TG(15:0/18:1(9Z)/15:0); TG(15:0/18:1(9Z)/18:0); TG(15:0/18:1(9Z)/20:0); TG(15:0/18:1(9Z)/22:0); TG(15:0/18:1(9Z)/24:0); TG(15:0/18:1(9Z)/14:1(9Z)); TG(15:0/18:1(9Z)/18:1(11Z)); TG(15:0/18:1(9Z)/20:1(11Z)); TG(15:0/18:1(9Z)/20:3(5Z,8Z,11Z)); TG(15:0/18:1(9Z)/22:1(13Z)); TG(15:0/18:1(9Z)/24:1(15Z)); TG(15:0/18:1(9Z)/18:3(6Z,9Z,12Z)); TG(15:0/18:1(9Z)/20:2n6); TG(15:0/18:1(9Z)/20:3n6); TG(15:0/18:1(9Z)/20:4(5Z,8Z,11Z,14Z)); TG(15:0/18:1(9Z)/22:2(13Z,16Z)); TG(15:0/18:1(9Z)/22:4(7Z,10Z,13Z,16Z)); TG(15:0/18:1(9Z)/22:5(4Z,7Z,10Z,13Z,16Z)); TG(15:0/18:1(9Z)/18:4(6Z,9Z,12Z,15Z)); TG(15:0/18:1(9Z)/20:4(8Z,11Z,14Z,17Z)); TG(15:0/18:1(9Z)/20:5(5Z,8Z,11Z,14Z,17Z)); TG(15:0/18:1(9Z)/22:5(7Z,10Z,13Z,16Z,19Z)); TG(15:0/18:1(9Z)/22:6(4Z,7Z,10Z,13Z,16Z,19Z)); TG(15:0/18:1(9Z)/O-18:0); TG(15:0/20:1(11Z)/15:0); TG(15:0/20:1(11Z)/16:0); TG(15:0/20:1(11Z)/18:0); TG(15:0/20:1(11Z)/20:0); TG(15:0/20:1(11Z)/22:0); TG(15:0/20:1(11Z)/24:0); TG(15:0/20:1(11Z)/14:1(9Z)); TG(15:0/20:1(11Z)/16:1(9Z)); TG(15:0/20:1(11Z)/18:1(11Z)); TG(15:0/20:1(11Z)/18:1(9Z)); TG(15:0/20:1(11Z)/20:1(11Z)); TG(15:0/20:1(11Z)/20:3(5Z,8Z,11Z)); TG(15:0/20:1(11Z)/22:1(13Z)); TG(15:0/20:1(11Z)/24:1(15Z)); TG(15:0/20:1(11Z)/18:2(9Z,12Z)); TG(15:0/20:1(11Z)/18:3(6Z,9Z,12Z)); TG(15:0/20:1(11Z)/20:2n6); TG(15:0/20:1(11Z)/20:3n6); TG(15:0/20:1(11Z)/20:4(5Z,8Z,11Z,14Z)); TG(15:0/20:1(11Z)/22:2(13Z,16Z)); TG(15:0/20:1(11Z)/22:4(7Z,10Z,13Z,16Z)); TG(15:0/20:1(11Z)/22:5(4Z,7Z,10Z,13Z,16Z)); TG(15:0/20:1(11Z)/18:3(9Z,12Z,15Z)); TG(15:0/20:1(11Z)/18:4(6Z,9Z,12Z,15Z)); TG(15:0/20:1(11Z)/20:4(8Z,11Z,14Z,17Z)); TG(15:0/20:1(11Z)/20:5(5Z,8Z,11Z,14Z,17Z)); TG(15:0/20:1(11Z)/22:5(7Z,10Z,13Z,16Z,19Z)); TG(15:0/20:1(11Z)/22:6(4Z,7Z,10Z,13Z,16Z,19Z)); TG(15:0/20:1(11Z)/O-18:0); TG(15:0/20:3(5Z,8Z,11Z)/15:0); TG(15:0/20:3(5Z,8Z,11Z)/16:0); TG(15:0/20:3(5Z,8Z,11Z)/18:0); TG(15:0/20:3(5Z,8Z,11Z)/20:0); TG(15:0/20:3(5Z,8Z,11Z)/22:0); TG(15:0/20:3(5Z,8Z,11Z)/24:0); TG(15:0/20:3(5Z,8Z,11Z)/14:1(9Z)); TG(15:0/20:3(5Z,8Z,11Z)/16:1(9Z)); TG(15:0/20:3(5Z,8Z,11Z)/18:1(11Z)); TG(15:0/20:3(5Z,8Z,11Z)/18:1(9Z)); TG(15:0/20:3(5Z,8Z,11Z)/20:1(11Z)); TG(15:0/20:3(5Z,8Z,11Z)/20:3(5Z,8Z,11Z)); TG(15:0/20:3(5Z,8Z,11Z)/22:1(13Z)); TG(15:0/20:3(5Z,8Z,11Z)/24:1(15Z)); TG(15:0/20:3(5Z,8Z,11Z)/18:2(9Z,12Z)); TG(15:0/20:3(5Z,8Z,11Z)/18:3(6Z,9Z,12Z)); TG(15:0/20:3(5Z,8Z,11Z)/20:2n6); TG(15:0/20:3(5Z,8Z,11Z)/20:3n6); TG(15:0/20:3(5Z,8Z,11Z)/20:4(5Z,8Z,11Z,14Z)); TG(15:0/20:3(5Z,8Z,11Z)/22:2(13Z,16Z)); TG(15:0/20:3(5Z,8Z,11Z)/22:4(7Z,10Z,13Z,16Z)); TG(15:0/20:3(5Z,8Z,11Z)/22:5(4Z,7Z,10Z,13Z,16Z)); TG(15:0/20:3(5Z,8Z,11Z)/18:3(9Z,12Z,15Z)); TG(15:0/20:3(5Z,8Z,11Z)/18:4(6Z,9Z,12Z,15Z)); TG(15:0/20:3(5Z,8Z,11Z)/20:4(8Z,11Z,14Z,17Z)); TG(15:0/20:3(5Z,8Z,11Z)/20:5(5Z,8Z,11Z,14Z,17Z)); TG(15:0/20:3(5Z,8Z,11Z)/22:5(7Z,10Z,13Z,16Z,19Z)); TG(15:0/20:3(5Z,8Z,11Z)/22:6(4Z,7Z,10Z,13Z,16Z,19Z)); TG(15:0/20:3(5Z,8Z,11Z)/O-18:0); TG(15:0/22:1(13Z)/15:0); TG(15:0/22:1(13Z)/16:0); TG(15:0/22:1(13Z)/18:0); TG(15:0/22:1(13Z)/20:0); TG(15:0/22:1(13Z)/22:0); TG(15:0/22:1(13Z)/24:0); TG(15:0/22:1(13Z)/14:1(9Z)); TG(15:0/22:1(13Z)/16:1(9Z)); TG(15:0/22:1(13Z)/18:1(11Z)); TG(15:0/22:1(13Z)/18:1(9Z)); TG(15:0/22:1(13Z)/20:1(11Z)); TG(15:0/22:1(13Z)/20:3(5Z,8Z,11Z)); TG(15:0/22:1(13Z)/22:1(13Z)); TG(15:0/22:1(13Z)/24:1(15Z)); TG(15:0/22:1(13Z)/18:2(9Z,12Z)); TG(15:0/22:1(13Z)/18:3(6Z,9Z,12Z)); TG(15:0/22:1(13Z)/20:2n6); TG(15:0/22:1(13Z)/20:3n6); TG(15:0/22:1(13Z)/20:4(5Z,8Z,11Z,14Z)); TG(15:0/22:1(13Z)/22:2(13Z,16Z)); TG(15:0/22:1(13Z)/22:4(7Z,10Z,13Z,16Z)); TG(15:0/22:1(13Z)/22:5(4Z,7Z,10Z,13Z,16Z)); TG(15:0/22:1(13Z)/18:3(9Z,12Z,15Z)); TG(15:0/22:1(13Z)/18:4(6Z,9Z,12Z,15Z)); TG(15:0/22:1(13Z)/20:4(8Z,11Z,14Z,17Z)); TG(15:0/22:1(13Z)/20:5(5Z,8Z,11Z,14Z,17Z)); TG(15:0/22:1(13Z)/22:5(7Z,10Z,13Z,16Z,19Z)); TG(15:0/22:1(13Z)/22:6(4Z,7Z,10Z,13Z,16Z,19Z)); TG(15:0/22:1(13Z)/O-18:0); TG(15:0/24:1(15Z)/15:0); TG(15:0/24:1(15Z)/16:0); TG(15:0/24:1(15Z)/18:0); TG(15:0/24:1(15Z)/20:0); TG(15:0/24:1(15Z)/22:0); TG(15:0/24:1(15Z)/24:0); TG(15:0/24:1(15Z)/14:1(9Z)); TG(15:0/24:1(15Z)/16:1(9Z)); TG(15:0/24:1(15Z)/18:1(11Z)); TG(15:0/24:1(15Z)/18:1(9Z)); TG(15:0/24:1(15Z)/20:1(11Z)); TG(15:0/24:1(15Z)/20:3(5Z,8Z,11Z)); TG(15:0/24:1(15Z)/22:1(13Z)); TG(15:0/24:1(15Z)/24:1(15Z)); TG(15:0/24:1(15Z)/18:2(9Z,12Z)); TG(15:0/24:1(15Z)/18:3(6Z,9Z,12Z)); TG(15:0/24:1(15Z)/20:2n6); TG(15:0/24:1(15Z)/20:3n6); TG(15:0/24:1(15Z)/20:4(5Z,8Z,11Z,14Z)); TG(15:0/24:1(15Z)/22:2(13Z,16Z)); TG(15:0/24:1(15Z)/22:4(7Z,10Z,13Z,16Z)); TG(15:0/24:1(15Z)/22:5(4Z,7Z,10Z,13Z,16Z)); TG(15:0/24:1(15Z)/18:3(9Z,12Z,15Z)); TG(15:0/24:1(15Z)/18:4(6Z,9Z,12Z,15Z)); TG(15:0/24:1(15Z)/20:4(8Z,11Z,14Z,17Z)); TG(15:0/24:1(15Z)/20:5(5Z,8Z,11Z,14Z,17Z)); TG(15:0/24:1(15Z)/22:5(7Z,10Z,13Z,16Z,19Z)); TG(15:0/24:1(15Z)/22:6(4Z,7Z,10Z,13Z,16Z,19Z)); TG(15:0/24:1(15Z)/O-18:0); TG(15:0/18:2(9Z,12Z)/15:0); TG(15:0/18:2(9Z,12Z)/18:0); TG(15:0/18:2(9Z,12Z)/20:0); TG(15:0/18:2(9Z,12Z)/22:0); TG(15:0/18:2(9Z,12Z)/24:0); TG(15:0/18:2(9Z,12Z)/14:1(9Z)); TG(15:0/18:2(9Z,12Z)/16:1(9Z)); TG(15:0/18:2(9Z,12Z)/18:1(11Z)); TG(15:0/18:2(9Z,12Z)/18:1(9Z)); TG(15:0/18:2(9Z,12Z)/20:1(11Z)); TG(15:0/18:2(9Z,12Z)/20:3(5Z,8Z,11Z)); TG(15:0/18:2(9Z,12Z)/22:1(13Z)); TG(15:0/18:2(9Z,12Z)/24:1(15Z)); TG(15:0/18:2(9Z,12Z)/18:3(6Z,9Z,12Z)); TG(15:0/18:2(9Z,12Z)/20:2n6); TG(15:0/18:2(9Z,12Z)/20:3n6); TG(15:0/18:2(9Z,12Z)/20:4(5Z,8Z,11Z,14Z)); TG(15:0/18:2(9Z,12Z)/22:2(13Z,16Z)); TG(15:0/18:2(9Z,12Z)/22:4(7Z,10Z,13Z,16Z)); TG(15:0/18:2(9Z,12Z)/22:5(4Z,7Z,10Z,13Z,16Z)); TG(15:0/18:2(9Z,12Z)/18:3(9Z,12Z,15Z)); TG(15:0/18:2(9Z,12Z)/18:4(6Z,9Z,12Z,15Z)); TG(15:0/18:2(9Z,12Z)/20:4(8Z,11Z,14Z,17Z)); TG(15:0/18:2(9Z,12Z)/20:5(5Z,8Z,11Z,14Z,17Z)); TG(15:0/18:2(9Z,12Z)/22:5(7Z,10Z,13Z,16Z,19Z)); TG(15:0/18:2(9Z,12Z)/22:6(4Z,7Z,10Z,13Z,16Z,19Z)); TG(15:0/18:2(9Z,12Z)/O-18:0); TG(15:0/18:3(6Z,9Z,12Z)/15:0); TG(15:0/18:3(6Z,9Z,12Z)/16:0); TG(15:0/18:3(6Z,9Z,12Z)/18:0); TG(15:0/18:3(6Z,9Z,12Z)/20:0); TG(15:0/18:3(6Z,9Z,12Z)/22:0); TG(15:0/18:3(6Z,9Z,12Z)/24:0); TG(15:0/18:3(6Z,9Z,12Z)/14:1(9Z)); TG(15:0/18:3(6Z,9Z,12Z)/16:1(9Z)); TG(15:0/18:3(6Z,9Z,12Z)/18:1(11Z)); TG(15:0/18:3(6Z,9Z,12Z)/18:1(9Z)); TG(15:0/18:3(6Z,9Z,12Z)/20:1(11Z)); TG(15:0/18:3(6Z,9Z,12Z)/20:3(5Z,8Z,11Z)); TG(15:0/18:3(6Z,9Z,12Z)/22:1(13Z)); TG(15:0/18:3(6Z,9Z,12Z)/24:1(15Z)); TG(15:0/18:3(6Z,9Z,12Z)/18:2(9Z,12Z)); TG(15:0/18:3(6Z,9Z,12Z)/18:3(6Z,9Z,12Z)); TG(15:0/18:3(6Z,9Z,12Z)/20:2n6); TG(15:0/18:3(6Z,9Z,12Z)/20:3n6); TG(15:0/18:3(6Z,9Z,12Z)/20:4(5Z,8Z,11Z,14Z)); TG(15:0/18:3(6Z,9Z,12Z)/22:2(13Z,16Z)); TG(15:0/18:3(6Z,9Z,12Z)/22:4(7Z,10Z,13Z,16Z)); TG(15:0/18:3(6Z,9Z,12Z)/22:5(4Z,7Z,10Z,13Z,16Z)); TG(15:0/18:3(6Z,9Z,12Z)/18:3(9Z,12Z,15Z)); TG(15:0/18:3(6Z,9Z,12Z)/18:4(6Z,9Z,12Z,15Z)); TG(15:0/18:3(6Z,9Z,12Z)/20:4(8Z,11Z,14Z,17Z)); TG(15:0/18:3(6Z,9Z,12Z)/20:5(5Z,8Z,11Z,14Z,17Z)); TG(15:0/18:3(6Z,9Z,12Z)/22:5(7Z,10Z,13Z,16Z,19Z)); TG(15:0/18:3(6Z,9Z,12Z)/22:6(4Z,7Z,10Z,13Z,16Z,19Z)); TG(15:0/18:3(6Z,9Z,12Z)/O-18:0); TG(15:0/20:2n6/15:0); TG(15:0/20:2n6/16:0); TG(15:0/20:2n6/18:0); TG(15:0/20:2n6/20:0); TG(15:0/20:2n6/22:0); TG(15:0/20:2n6/24:0); TG(15:0/20:2n6/14:1(9Z)); TG(15:0/20:2n6/16:1(9Z)); TG(15:0/20:2n6/18:1(11Z)); TG(15:0/20:2n6/18:1(9Z)); TG(15:0/20:2n6/20:1(11Z)); TG(15:0/20:2n6/20:3(5Z,8Z,11Z)); TG(15:0/20:2n6/22:1(13Z)); TG(15:0/20:2n6/24:1(15Z)); TG(15:0/20:2n6/18:2(9Z,12Z)); TG(15:0/20:2n6/18:3(6Z,9Z,12Z)); TG(15:0/20:2n6/20:2n6); TG(15:0/20:2n6/20:3n6); TG(15:0/20:2n6/20:4(5Z,8Z,11Z,14Z)); TG(15:0/20:2n6/22:2(13Z,16Z)); TG(15:0/20:2n6/22:4(7Z,10Z,13Z,16Z)); TG(15:0/20:2n6/22:5(4Z,7Z,10Z,13Z,16Z)); TG(15:0/20:2n6/18:3(9Z,12Z,15Z)); TG(15:0/20:2n6/18:4(6Z,9Z,12Z,15Z)); TG(15:0/20:2n6/20:4(8Z,11Z,14Z,17Z)); TG(15:0/20:2n6/20:5(5Z,8Z,11Z,14Z,17Z)); TG(15:0/20:2n6/22:5(7Z,10Z,13Z,16Z,19Z)); TG(15:0/20:2n6/22:6(4Z,7Z,10Z,13Z,16Z,19Z)); TG(15:0/20:2n6/O-18:0); TG(15:0/20:3n6/15:0); TG(15:0/20:3n6/16:0); TG(15:0/20:3n6/18:0); TG(15:0/20:3n6/20:0); TG(15:0/20:3n6/22:0); TG(15:0/20:3n6/24:0); TG(15:0/20:3n6/14:1(9Z)); TG(15:0/20:3n6/16:1(9Z)); TG(15:0/20:3n6/18:1(11Z)); TG(15:0/20:3n6/18:1(9Z)); TG(15:0/20:3n6/20:1(11Z)); TG(15:0/20:3n6/20:3(5Z,8Z,11Z)); TG(15:0/20:3n6/22:1(13Z)); TG(15:0/20:3n6/24:1(15Z)); TG(15:0/20:3n6/18:2(9Z,12Z)); TG(15:0/20:3n6/18:3(6Z,9Z,12Z)); TG(15:0/20:3n6/20:2n6); TG(15:0/20:3n6/20:3n6); TG(15:0/20:3n6/20:4(5Z,8Z,11Z,14Z))